Metabolic pathways - Virgibacillus dokdonensis (part 5 of 8)
KEGG pathway vpn01100
Organism: Virgibacillus dokdonensis (Prokaryotes > Bacteria > Bacilli > Virgibacillus)
Projected from a reference pathway through KEGG orthologs, so not all of it need apply to this organism.

## Further reactions
* 4-Methylcatechol <=> 2-Hydroxy-5-methyl-cis,cis-muconic semialdehyde. 4-Methylcatechol + Oxygen <=> 2-Hydroxy-5-methyl-cis,cis-muconic semialdehyde (R05295, EC 1.13.11.2). Catalysed by catechol 2,3-dioxygenase: catE.
* 3-Oxo-OPC8-CoA <=> OPC6-CoA. OPC6-CoA + Acetyl-CoA <=> CoA + 3-Oxo-OPC8-CoA (R07891, EC 2.3.1.16). Catalysed by acetyl-CoA acyltransferase: fadA, pcaF_2.
* 3-Oxo-OPC6-CoA <=> OPC4-CoA. OPC4-CoA + Acetyl-CoA <=> CoA + 3-Oxo-OPC6-CoA (R07895, EC 2.3.1.16). Catalysed by acetyl-CoA acyltransferase: fadA, pcaF_2.
* 3-Oxo-OPC4-CoA <=> (+)-7-Isojasmonic acid CoA. (+)-7-Isojasmonic acid CoA + Acetyl-CoA <=> CoA + 3-Oxo-OPC4-CoA (R07899, EC 2.3.1.16). Catalysed by acetyl-CoA acyltransferase: fadA, pcaF_2.
* Pyruvate <=> Oxaloacetate. ATP + Pyruvate + HCO3- <=> ADP + Orthophosphate + Oxaloacetate (R00344, EC 6.4.1.1). Catalysed by pyruvate carboxylase: cfiB_2 (A21D_03773).
* (R)-3-Hydroxybutanoyl-CoA <=> Crotonoyl-CoA. (R)-3-Hydroxybutanoyl-CoA <=> Crotonoyl-CoA + H2O (R03027, EC 4.2.1.55). Catalysed by 3-hydroxybutyryl-CoA dehydratase: A21D_00474.
* (2S)-Ethylmalonyl-CoA <=> (2R)-Ethylmalonyl-CoA (R09979, EC 5.1.99.1). Catalysed by methylmalonyl-CoA/ethylmalonyl-CoA epimerase: A21D_03298.
* 2-Oxoglutarate <=> L-Glutamate. L-Glutamate + NADP+ + H2O <=> 2-Oxoglutarate + Ammonia + NADPH + H+ (R00248, EC 1.4.1.13, 1.4.1.4). Catalysed by glutamate dehydrogenase (NADP+): gdhA (A21D_02568); glutamate synthase (NADPH) large chain: gltA (A21D_01780); glutamate synthase (NADPH) small chain: gltB (A21D_01781).
* D-Erythrose 4-phosphate + Glycerone phosphate <=> Sedoheptulose 1,7-bisphosphate. Sedoheptulose 1,7-bisphosphate <=> Glycerone phosphate + D-Erythrose 4-phosphate (R01829, EC 4.1.2.13). Catalysed by fructose-bisphosphate aldolase, class I: fda; fructose-bisphosphate aldolase, class II: fbaA_1, gatY_2, fbaA_2.
* 5-Oxopentanoate <=> Glutarate. 5-Oxopentanoate + NAD+ + H2O <=> Glutarate + NADH + H+ (R02401, EC 1.2.1.20). Catalysed by succinate-semialdehyde dehydrogenase / glutarate-semialdehyde dehydrogenase: gabD_1, gabD_2.
* (S)-2-Hydroxyglutarate <=> 2-Oxoglutarate. (S)-2-Hydroxyglutarate + Quinone <=> 2-Oxoglutarate + Hydroquinone (R12217, EC 1.1.5.13). Catalysed by (S)-2-hydroxyglutarate dehydrogenase: lhgO (A21D_01973).
* L-Lysine <=> D-Lysine (R00460, EC 5.1.1.10). Catalysed by amino-acid racemase: A21D_01596.
* Hydroxypyruvate <=> D-Glycerate. D-Glycerate + NAD+ <=> Hydroxypyruvate + NADH + H+ (R01388, EC 1.1.1.26). Catalysed by glyoxylate reductase: ghrB_2 (A21D_02837).
* D-Glycerate <=> 2-Phospho-D-glycerate. D-Glycerate + ATP <=> 2-Phospho-D-glycerate + ADP (R08572, EC 2.7.1.165). Catalysed by glycerate 2-kinase: garK (A21D_00434).
* 2-Phosphoglycolate <=> Glycolate. 2-Phosphoglycolate + H2O <=> Glycolate + Orthophosphate (R01334, EC 3.1.3.18). Catalysed by phosphoglycolate phosphatase: gph (A21D_00400).
* Glycolate + Oxygen <=> Glyoxylate + Hydrogen peroxide (R00475, EC 1.1.3.15). Catalysed by glycolate dehydrogenase FAD-linked subunit: A21D_02308; glycolate dehydrogenase iron-sulfur subunit: lutA_2 (A21D_02309).
* Uridine <=> alpha-D-Ribose 1-phosphate. Uridine + Orthophosphate <=> Uracil + alpha-D-Ribose 1-phosphate (R01876, EC 2.4.2.2). Catalysed by pyrimidine-nucleoside phosphorylase: pdp (A21D_03317).
* D-Ribulose 1-phosphate <=> Glycerone phosphate. D-Ribulose 1-phosphate <=> Glycerone phosphate + Glycolaldehyde (R12696, EC 4.1.2.17). Catalysed by L-fuculose-phosphate aldolase: fucA_1 (A21D_00393), araD (A21D_00394), fucA_2 (A21D_01168).
* 2-Methoxy-6-all-trans-polyprenyl-1,4-benzoquinol <=> 5-Methoxy-2-methyl-3-(all-trans-polyprenyl)benzene-1,4-diol. S-Adenosyl-L-methionine + 2-Methoxy-6-all-trans-polyprenyl-1,4-benzoquinol <=> S-Adenosyl-L-homocysteine + 5-Methoxy-2-methyl-3-(all-trans-polyprenyl)benzene-1,4-diol (R09737, EC 2.1.1.201). Catalysed by demethylmenaquinone methyltransferase / 2-methoxy-6-polyprenyl-1,4-benzoquinol methylase: ubiE_3.
* Cob(II)yrinate a,c diamide <=> Adenosyl cobyrinate a,c diamide. 2 ATP + 2 Cob(II)yrinate a,c diamide + [Reduced NADPH---hemoprotein reductase] <=> 2 Triphosphate + 2 Adenosyl cobyrinate a,c diamide + [Oxidized NADPH---hemoprotein reductase] (R12184, EC 2.5.1.17). Catalysed by cob(I)alamin adenosyltransferase: yvqK (A21D_02398).
* D-Fructose 6-phosphate <=> D-Mannose 6-phosphate. D-Mannose 6-phosphate <=> D-Fructose 6-phosphate (R00772, EC 5.3.1.8). Catalysed by mannose-6-phosphate isomerase: yvyI_2 (A21D_02536).
* 4-(Cytidine 5'-diphospho)-2-C-methyl-D-erythritol <=> 2-Phospho-4-(cytidine 5'-diphospho)-2-C-methyl-D-erythritol. 4-(Cytidine 5'-diphospho)-2-C-methyl-D-erythritol + ATP <=> 2-Phospho-4-(cytidine 5'-diphospho)-2-C-methyl-D-erythritol + ADP (R05634, EC 2.7.1.148). Catalysed by 4-diphosphocytidyl-2-C-methyl-D-erythritol kinase: ispE (A21D_01381).
* Oxaloacetate <=> L-Aspartate. L-Aspartate + 2-Oxoglutarate <=> Oxaloacetate + L-Glutamate (R00355, EC 2.6.1.1). Catalysed by aspartate aminotransferase: A21D_03402.
* Anthraniloyl-CoA <=> 2-Methylquinolin-4-ol. Anthraniloyl-CoA + 2 Malonyl-CoA <=> 2-Methylquinolin-4-ol + 3 CO2 + 3 CoA (R12049, EC 2.3.1.-). Catalysed by acyl carrier protein: acpA (A21D_03681).
* Indoleglycerol phosphate <=> Indole. Indoleglycerol phosphate <=> Indole + D-Glyceraldehyde 3-phosphate (R02340, EC 4.2.1.20). Catalysed by tryptophan synthase alpha chain: trpA_1, trpA_2; tryptophan synthase beta chain: trpB.
* 7-Carboxy-7-carbaguanine <=> 7-Cyano-7-carbaguanine. 2 ATP + Ammonia + 7-Carboxy-7-carbaguanine <=> 2 AMP + 2 Diphosphate + 7-Cyano-7-carbaguanine (R09978, EC 6.3.4.20). Catalysed by 7-cyano-7-deazaguanine synthase: A21D_00723.
* 2,3,4,5-Tetrahydrodipicolinate <=> LL-2,6-Diaminoheptanedioate. LL-2,6-Diaminoheptanedioate + 2-Oxoglutarate <=> 2,3,4,5-Tetrahydrodipicolinate + L-Glutamate + H2O (R07613, EC 2.6.1.83). Catalysed by LL-diaminopimelate aminotransferase: dapL_1 (A21D_02340), dapL_2 (A21D_02476).
* Acetate <=> Acetyl-CoA. ATP + Acetate + CoA <=> AMP + Diphosphate + Acetyl-CoA (R00235, EC 6.2.1.1). Catalysed by acetyl-CoA synthetase: acsA_2 (A21D_01418), acsA_3 (A21D_02366).
* 5,10-Methylenetetrahydrofolate <=> 5-Methyltetrahydrofolate. 5-Methyltetrahydrofolate + NAD+ <=> 5,10-Methylenetetrahydrofolate + NADH + H+ (R07168, EC 1.5.1.54). Catalysed by methionine synthase / methylenetetrahydrofolate reductase (NADH): yitJ.
* Thiamin monophosphate <=> Thiamine. Thiamin monophosphate + H2O <=> Thiamine + Orthophosphate (R02135, EC 3.1.3.1, 3.1.3.100). Catalysed by alkaline phosphatase: phoA; ribosome biogenesis GTPase / thiamine phosphate phosphatase: rsgA_1 (A21D_00638), rsgA_2 (A21D_03695).
* Thiamine <=> Thiamin diphosphate. ATP + Thiamine <=> AMP + Thiamin diphosphate (R00619, EC 2.7.6.2). Catalysed by thiamine pyrophosphokinase: thiN (A21D_03693).
* UDP-N-acetyl-alpha-D-glucosamine <=> UDP-2-acetamido-4-dehydro-2,6-dideoxyglucose. UDP-N-acetyl-alpha-D-glucosamine <=> UDP-2-acetamido-4-dehydro-2,6-dideoxyglucose + H2O (R10266, EC 4.2.1.135). Catalysed by UDP-N-acetylglucosamine 4,6-dehydratase: pglF (A21D_00547).
* 2-trans,6-trans-Farnesal <=> Farnesoic acid. 2-trans,6-trans-Farnesal + NAD+ + H2O <=> Farnesoic acid + NADH + H+ (R08146, EC 1.2.1.3). Catalysed by aldehyde dehydrogenase (NAD+): betB (A21D_00382), aldA (A21D_01573), A21D_02305, alkH (A21D_03302).
* L-Threonine <=> 2-Oxobutanoate. L-Threonine <=> 2-Oxobutanoate + Ammonia (R00996, EC 4.3.1.19). Catalysed by threonine dehydratase: tdcB (A21D_00292).
* Pimelate <=> Pimeloyl-CoA. ATP + Pimelate + CoA <=> AMP + Diphosphate + Pimeloyl-CoA (R03209, EC 6.2.1.14). Catalysed by 6-carboxyhexanoate--CoA ligase: bioW (A21D_01033).
* (Gal)1 (GlcNAc)2 (S)1 <=> (Gal)1 (GlcNAc)1 (S)1. G13074 + H2O <=> G01391 + N-Acetyl-D-glucosamine (R07809, EC 3.2.1.52). Catalysed by hexosaminidase: A21D_00470, A21D_00554.
* (Gal)1 (GlcNAc)2 (S)2 <=> (Gal)1 (GlcNAc)1 (S)1. G13073 + H2O <=> G01391 + N-Acetyl-D-glucosamine 6-sulfate (R07810, EC 3.2.1.52). Catalysed by hexosaminidase: A21D_00470, A21D_00554.
* Ammonia <=> L-Glutamine. ATP + L-Glutamate + Ammonia <=> ADP + Orthophosphate + L-Glutamine (R00253, EC 6.3.1.2). Catalysed by glutamine synthetase: glnA (A21D_03560).
* (2R)-3-Sulfolactate <=> 3-Sulfopyruvate. (2R)-3-Sulfolactate + NAD+ <=> 3-Sulfopyruvate + NADH + H+ (R07136, EC 1.1.1.37). Catalysed by malate dehydrogenase: mdh_2.
* L-Arginine <=> L-Ornithine + Urea. L-Arginine + H2O <=> L-Ornithine + Urea (R00551, EC 3.5.3.1). Catalysed by arginase: rocF (A21D_01091).
* D-glycero-beta-D-manno-Heptose 1,7-bisphosphate <=> D-glycero-beta-D-manno-Heptose 1-phosphate. D-glycero-beta-D-manno-Heptose 1,7-bisphosphate + H2O <=> D-glycero-beta-D-manno-Heptose 1-phosphate + Orthophosphate (R05647, EC 3.1.3.82). Catalysed by D-glycero-D-manno-heptose 1,7-bisphosphate phosphatase: A21D_01774.
* Propanoyl-CoA <=> Propenoyl-CoA. Electron-transferring flavoprotein + Propanoyl-CoA <=> Reduced electron-transferring flavoprotein + Propenoyl-CoA (R04432, EC 1.3.8.1). Catalysed by butyryl-CoA dehydrogenase: acdA_1.
* 3-Oxopropanoate <=> Acetyl-CoA. 3-Oxopropanoate + CoA + NAD+ <=> Acetyl-CoA + CO2 + NADH + H+ (R00705, EC 1.2.1.18, 1.2.1.27). Catalysed by malonate-semialdehyde dehydrogenase (acetylating) / methylmalonate-semialdehyde dehydrogenase: iolA_1 (A21D_00409), iolA_2 (A21D_02576).
* 3-Oxopropanoate <=> Acetyl-CoA. 3-Oxopropanoate + CoA + NADP+ <=> Acetyl-CoA + CO2 + NADPH + H+ (R00706, EC 1.2.1.18). Catalysed by malonate-semialdehyde dehydrogenase (acetylating) / methylmalonate-semialdehyde dehydrogenase: iolA_1, iolA_2.
* O-Phospho-L-homoserine <=> L-Threonine. O-Phospho-L-homoserine + H2O <=> L-Threonine + Orthophosphate (R01466, EC 4.2.3.1). Catalysed by threonine synthase: thrC_1 (A21D_00374), thrC_2 (A21D_00751).
* Cyclohexane-1-carbonyl-CoA <=> Cyclohex-1-ene-1-carbonyl-CoA. Cyclohexane-1-carbonyl-CoA + Acceptor <=> Cyclohex-1-ene-1-carbonyl-CoA + Reduced acceptor (R05619, EC 1.3.-.-). Catalysed by cyclohexanecarboxyl-CoA dehydrogenase: mmgC_2 (A21D_02259).
* Ascorbate <=> L-Ascorbate 6-phosphate. Protein N(pi)-phospho-L-histidine + Ascorbate <=> Protein histidine + L-Ascorbate 6-phosphate (R07671, EC 2.7.1.194). Catalysed by ascorbate PTS system EIIA or EIIAB component: ulaC (A21D_02502); ascorbate PTS system EIIB component: ulaB_1 (A21D_02503), ulaB_2 (A21D_02817), A21D_03953; ascorbate PTS system EIIC component: ulaA_1 (A21D_02504), ulaA_2 (A21D_02818), ulaA_3 (A21D_03952).
* L-Serine <=> Pyruvate. L-Serine <=> Pyruvate + Ammonia (R00220, EC 4.3.1.17, 4.3.1.19). Catalysed by L-serine dehydratase: sdhA_1 (A21D_01635), sdhB_1 (A21D_01636), sdhB_2 (A21D_01638), sdhA_2 (A21D_01639), sdhA_3 (A21D_03687), sdhB_3 (A21D_03688); threonine dehydratase: tdcB.
* 3-Aminopropanal <=> beta-Alanine. 3-Aminopropanal + NAD+ + H2O <=> beta-Alanine + NADH + H+ (R00904, EC 1.2.1.3). Catalysed by aldehyde dehydrogenase (NAD+): betB, aldA, A21D_02305, alkH.
* 8-Amino-7-(carboxyamino)nonanoate <=> Dethiobiotin. 8-Amino-7-(carboxyamino)nonanoate + ATP <=> Dethiobiotin + ADP + Orthophosphate (R12934, EC 6.3.3.3). Catalysed by dethiobiotin synthetase: bioD1.
* Decaprenol phosphate + UDP-N-acetyl-D-glucosamine <=> GlcNAc-pyrophosphoryldecaprenol. UDP-N-acetyl-D-glucosamine + Decaprenol phosphate <=> UMP + GlcNAc-pyrophosphoryldecaprenol (R12075, EC 2.7.8.35). Catalysed by UDP-GlcNAc:undecaprenyl-phosphate/decaprenyl-phosphate GlcNAc-1-phosphate transferase: tagO_1 (A21D_00866), tagO_2 (A21D_00886).
* 1D-myo-Inositol 3-phosphate <=> myo-Inositol. 1D-myo-Inositol 3-phosphate + H2O <=> myo-Inositol + Orthophosphate (R01187, EC 3.1.3.25). Catalysed by myo-inositol-1(or 4)-monophosphatase: suhB_1 (A21D_01182), suhB_2 (A21D_03782).
* N4-Acetylaminobutanal <=> 4-Acetamidobutanoate. N4-Acetylaminobutanal + NAD+ + H2O <=> 4-Acetamidobutanoate + NADH + H+ (R05050, EC 1.2.1.3). Catalysed by aldehyde dehydrogenase (NAD+): betB, aldA, A21D_02305, alkH.
* D-arabino-Hex-3-ulose 6-phosphate <=> D-Fructose 6-phosphate (R05339, EC 5.3.1.27). Catalysed by 6-phospho-3-hexuloisomerase: hxlB (A21D_01729).
* 1-Acyl-sn-glycerol 3-phosphate <=> Phosphatidate. Phosphatidate + CoA <=> 1-Acyl-sn-glycerol 3-phosphate + Acyl-CoA (R02241, EC 2.3.1.51). Catalysed by 1-acyl-sn-glycerol-3-phosphate acyltransferase: plsC_1 (A21D_02351), plsC_2 (A21D_03358), plsC_3 (A21D_03949).
* [Lipoyl-carrier protein E2]-N6-octanoyl-L-lysine <=> Enzyme N6-(dihydrolipoyl)lysine. [Lipoyl-carrier protein E2]-N6-octanoyl-L-lysine + [Fe-S] cluster scaffold protein carrying a [4Fe-4S]2+ cluster + 2 S-Adenosyl-L-methionine + 2 Reduced [2Fe-2S] ferredoxin + 8 H+ <=> Enzyme N6-(dihydrolipoyl)lysine + [Fe-S] cluster scaffold protein + 2 Hydrogen sulfide + 4 Fe2+ + 2 L-Methionine + 2 5'-Deoxyadenosine + 2 Oxidized [2Fe-2S] ferredoxin (R12423, EC 2.8.1.8). Catalysed by lipoyl synthase: lipA.
* 2,5-Dioxopentanoate <=> 2-Oxoglutarate. 2,5-Dioxopentanoate + NADP+ + H2O <=> 2-Oxoglutarate + NADPH + H+ (R00264, EC 1.2.1.3). Catalysed by aldehyde dehydrogenase (NAD+): betB, aldA, A21D_02305, alkH.
* D-glycero-alpha-D-manno-Heptose 1,7-bisphosphate <=> D-glycero-alpha-D-manno-Heptose 1-phosphate. D-glycero-alpha-D-manno-Heptose 1,7-bisphosphate + H2O <=> D-glycero-alpha-D-manno-Heptose 1-phosphate + Orthophosphate (R09771, EC 3.1.3.83). Catalysed by D-glycero-D-manno-heptose 1,7-bisphosphate phosphatase: A21D_01774.
* 1,6-Anhydro-N-acetyl-beta-muramate <=> N-Acetylmuramic acid 6-phosphate. ATP + 1,6-Anhydro-N-acetyl-beta-muramate + H2O <=> ADP + N-Acetylmuramic acid 6-phosphate (R12755, EC 2.7.1.170). Catalysed by anhydro-N-acetylmuramic acid kinase: anmK (A21D_00201).
* L-Ornithine <=> D-Ornithine (R00672, EC 5.1.1.10). Catalysed by amino-acid racemase: A21D_01596.
* L-Arogenate <=> L-Phenylalanine. L-Arogenate <=> L-Phenylalanine + H2O + CO2 (R00691, EC 4.2.1.51). Catalysed by prephenate dehydratase: pheA.
* L-Glutamate 5-semialdehyde <=> L-Glutamate. L-Glutamate 5-semialdehyde + NADP+ + H2O <=> L-Glutamate + NADPH + H+ (R13148, EC 1.2.1.88). Catalysed by 1-pyrroline-5-carboxylate dehydrogenase: rocA1 (A21D_02588).
* Betaine <=> N,N-Dimethylglycine. Betaine + L-Homocysteine <=> N,N-Dimethylglycine + L-Methionine (R02821, EC 2.1.1.5). Catalysed by betaine-homocysteine S-methyltransferase: A21D_02277.
* D-Glucose 1-phosphate <=> D-Glucose 6-phosphate (R08639, EC 5.4.2.2). Catalysed by phosphoglucomutase: pgcA.
* Thiosulfate <=> Tetrathionate. 2 Thiosulfate + 2 Ferricytochrome c <=> Tetrathionate + 2 Ferrocytochrome c (R00029, EC 1.8.2.2). Catalysed by thiosulfate dehydrogenase: soxA (A21D_02821).
* Hexadecanoic acid <=> Palmitoyl-CoA. ATP + Hexadecanoic acid + CoA <=> AMP + Palmitoyl-CoA + Diphosphate (R01280, EC 6.2.1.3). Catalysed by long-chain-fatty-acid---CoA ligase: lcfB_3 (A21D_02703), fadD_1 (A21D_03010).
* D-Ribose 5-phosphate <=> 5-Phospho-alpha-D-ribose 1-diphosphate. ATP + D-Ribose 5-phosphate <=> AMP + 5-Phospho-alpha-D-ribose 1-diphosphate (R01049, EC 2.7.6.1). Catalysed by ribose-phosphate pyrophosphokinase: prs (A21D_01377).
* D-Ribose 5-phosphate + D-Glyceraldehyde 3-phosphate + L-Glutamine <=> Pyridoxal phosphate. D-Ribose 5-phosphate + D-Glyceraldehyde 3-phosphate + L-Glutamine <=> Pyridoxal phosphate + L-Glutamate + 3 H2O + Orthophosphate (R10089, EC 4.3.3.6). Catalysed by pyridoxal 5'-phosphate synthase pdxS subunit: pdxS (A21D_01460); pyridoxal 5'-phosphate synthase pdxT subunit: pdxT (A21D_01459).
* 2-Oxoadipate <=> Glutaryl-CoA. 2-Oxoadipate + CoA + NAD+ <=> Glutaryl-CoA + CO2 + NADH + H+ (R01933, EC 1.2.1.-). Catalysed by dihydrolipoyl dehydrogenase: pdhD_1, pdhD_2, pdhD_3; 2-oxoglutarate dehydrogenase E2 component (dihydrolipoamide succinyltransferase): odhB.
* Malonyl-[acyl-carrier protein] + Hexadecanoyl-[acp] <=> 3-Oxostearoyl-[acp]. Hexadecanoyl-[acp] + Malonyl-[acyl-carrier protein] <=> 3-Oxostearoyl-[acp] + Acyl-carrier protein + CO2 (R07762, EC 2.3.1.179). Catalysed by 3-oxoacyl-[acyl-carrier-protein] synthase II: fabF.
* 3-Oxostearoyl-[acp] <=> (3R)-3-Hydroxyoctadecanoyl-[acyl-carrier protein]. 3-Oxostearoyl-[acp] + NADPH + H+ <=> (3R)-3-Hydroxyoctadecanoyl-[acyl-carrier protein] + NADP+ (R07763, EC 1.1.1.100). Catalysed by 3-oxoacyl-[acyl-carrier protein] reductase: actIII, lvr, fabG_2, fabG_4, fabG_6, fabG_7.
* (3R)-3-Hydroxyoctadecanoyl-[acyl-carrier protein] <=> (2E)-Octadecenoyl-[acp]. (3R)-3-Hydroxyoctadecanoyl-[acyl-carrier protein] <=> (2E)-Octadecenoyl-[acp] + H2O (R07764, EC 2.3.1.-, 4.2.1.-). Catalysed by 3-hydroxyacyl-[acyl-carrier-protein] dehydratase: fabZ.
* (2E)-Octadecenoyl-[acp] <=> Octadecanoyl-[acyl-carrier protein]. (2E)-Octadecenoyl-[acp] + NADH + H+ <=> Octadecanoyl-[acyl-carrier protein] + NAD+ (R07765, EC 1.3.1.9). Catalysed by enoyl-[acyl-carrier protein] reductase I: fabI; enoyl-[acyl-carrier protein] reductase II: A21D_00377.
* Octanoic acid <=> [Lipoyl-carrier protein E2]-N6-octanoyl-L-lysine. ATP + Octanoic acid + Lipoyl-carrier protein E2 <=> [Lipoyl-carrier protein E2]-N6-octanoyl-L-lysine + AMP + Diphosphate (R12429, EC 6.3.1.20). Catalysed by lipoate---protein ligase: lplJ (A21D_02702).
* Retinol <=> Retinal. Retinol + NAD+ <=> Retinal + NADH + H+ (R02124, EC 1.1.1.1). Catalysed by alcohol dehydrogenase, propanol-preferring: adhA (A21D_03031).
* CoA <=> Acyl-carrier protein. CoA + Apo-[acyl-carrier protein] <=> Adenosine 3',5'-bisphosphate + Acyl-carrier protein (R01625, EC 2.7.8.7, 2.7.8.-). Catalysed by holo-[acyl-carrier protein] synthase: acpS (A21D_02034); 4'-phosphopantetheinyl transferase: sfp (A21D_02428).
* Acetoacetyl-CoA <=> Acetoacetate. ATP + Acetoacetate + CoA <=> AMP + Diphosphate + Acetoacetyl-CoA (R01357, EC 6.2.1.16). Catalysed by acetoacetyl-CoA synthetase: acsA_1 (A21D_00689).
* Acetoacetyl-CoA <=> (S)-3-Hydroxybutanoyl-CoA. (S)-3-Hydroxybutanoyl-CoA + NADP+ <=> Acetoacetyl-CoA + NADPH + H+ (R01976, EC 1.1.1.157). Catalysed by 3-hydroxybutyryl-CoA dehydrogenase: mmgB_1, mmgB_2.
* 3-Oxopropanoate <=> beta-Alanine. beta-Alanine + 2-Oxoglutarate <=> 3-Oxopropanoate + L-Glutamate (R00908, EC 2.6.1.19). Catalysed by 4-aminobutyrate aminotransferase: davT.
* Propanoyl-CoA <=> Propanoyl phosphate. Propanoyl-CoA + Orthophosphate <=> Propanoyl phosphate + CoA (R00921, EC 2.3.1.8). Catalysed by phosphate acetyltransferase: pta_1.
* Propanoyl-CoA <=> 2-Methylacetoacetyl-CoA. Propanoyl-CoA + Acetyl-CoA <=> CoA + 2-Methylacetoacetyl-CoA (R00927, EC 2.3.1.16). Catalysed by acetyl-CoA acyltransferase: fadA, pcaF_2.
* Propanoyl-CoA <=> Enzyme N6-(S-propyldihydrolipoyl)lysine. Propanoyl-CoA + Enzyme N6-(dihydrolipoyl)lysine <=> CoA + Enzyme N6-(S-propyldihydrolipoyl)lysine (R10998, EC 2.3.1.168). Catalysed by 2-oxoisovalerate dehydrogenase E2 component (dihydrolipoyl transacylase): pdhC_2.
* L-Glutamate <=> L-Glutamine. L-Glutamine + H2O <=> L-Glutamate + Ammonia (R00256, EC 3.5.1.2, 6.3.5.5). Catalysed by glutaminase: glsA1 (A21D_02352); carbamoyl-phosphate synthase large subunit: carB_1, carB_2; carbamoyl-phosphate synthase small subunit: carA_1, carA_2; phosphoribosylformylglycinamidine synthase subunit PurQ / glutaminase: purQ.
* L-Glutamate <=> D-Glutamate (R00260, EC 5.1.1.3). Catalysed by glutamate racemase: racE (A21D_03061).
* 2-Oxoglutarate <=> L-Glutamate. 2 L-Glutamate + NADP+ <=> L-Glutamine + 2-Oxoglutarate + NADPH + H+ (R00114, EC 1.4.1.13). Catalysed by glutamate synthase (NADPH) large chain: gltA; glutamate synthase (NADPH) small chain: gltB.
* L-Glutamate <=> (S)-1-Pyrroline-5-carboxylate. (S)-1-Pyrroline-5-carboxylate + NAD+ + 2 H2O <=> L-Glutamate + NADH + H+ (R00707, EC 1.2.1.88). Catalysed by 1-pyrroline-5-carboxylate dehydrogenase: rocA1.
* 2-Oxoglutarate <=> L-Glutamate. L-Glutamate + NAD+ + H2O <=> 2-Oxoglutarate + Ammonia + NADH + H+ (R00243, EC 1.4.1.2). Catalysed by glutamate dehydrogenase: gudB (A21D_03350).
* (4R)-4-Hydroxy-2-oxoglutarate <=> L-erythro-4-Hydroxyglutamate. L-erythro-4-Hydroxyglutamate + 2-Oxoglutarate <=> (4R)-4-Hydroxy-2-oxoglutarate + L-Glutamate (R05052, EC 2.6.1.1). Catalysed by aspartate aminotransferase: A21D_03402.
* L-erythro-4-Hydroxyglutamate <=> L-1-Pyrroline-3-hydroxy-5-carboxylate. L-1-Pyrroline-3-hydroxy-5-carboxylate + NAD+ + 2 H2O <=> L-erythro-4-Hydroxyglutamate + NADH + H+ (R04444, EC 1.2.1.88). Catalysed by 1-pyrroline-5-carboxylate dehydrogenase: rocA1.
* L-erythro-4-Hydroxyglutamate <=> L-1-Pyrroline-3-hydroxy-5-carboxylate. L-1-Pyrroline-3-hydroxy-5-carboxylate + NADP+ + 2 H2O <=> L-erythro-4-Hydroxyglutamate + NADPH + H+ (R04445, EC 1.2.1.88). Catalysed by 1-pyrroline-5-carboxylate dehydrogenase: rocA1.
* L-erythro-4-Hydroxyglutamate <=> L-4-Hydroxyglutamate semialdehyde. L-erythro-4-Hydroxyglutamate + NADH + H+ <=> L-4-Hydroxyglutamate semialdehyde + NAD+ + H2O (R05051, EC 1.2.1.88). Catalysed by 1-pyrroline-5-carboxylate dehydrogenase: rocA1.
* (4R)-4-Hydroxy-2-oxoglutarate <=> L-erythro-4-Hydroxyglutamate. D-Aspartate + (4R)-4-Hydroxy-2-oxoglutarate <=> Oxaloacetate + L-erythro-4-Hydroxyglutamate (R05053, EC 2.6.1.21). Catalysed by D-alanine transaminase: dat (A21D_02610).
* Glyoxylate <=> Glycolate. Glycolate + Acceptor <=> Glyoxylate + Reduced acceptor (R00476, EC 1.1.99.14). Catalysed by glycolate dehydrogenase FAD-linked subunit: A21D_02308; glycolate dehydrogenase iron-sulfur subunit: lutA_2.
* Pyridoxine <=> Pyridoxine phosphate. ATP + Pyridoxine <=> ADP + Pyridoxine phosphate (R01909, EC 2.7.1.35). Catalysed by pyridoxine kinase: pdxK_1 (A21D_00801), pdxK_2 (A21D_02270).
* Glycine <=> L-2-Amino-3-oxobutanoic acid. Acetyl-CoA + Glycine <=> CoA + L-2-Amino-3-oxobutanoic acid (R00371, EC 2.3.1.29). Catalysed by glycine C-acetyltransferase: A21D_01843.
* Ammonia <=> Carbamoyl phosphate. ATP + Ammonia + HCO3- <=> ADP + Carbamoyl phosphate + H2O (R00150, EC 2.7.2.2). Catalysed by carbamate kinase: arcC1_1 (A21D_00426), arcC1_2 (A21D_01619).
* Acetate <=> Acetyl adenylate. ATP + Acetate <=> Diphosphate + Acetyl adenylate (R00316, EC 6.2.1.1). Catalysed by acetyl-CoA synthetase: acsA_2, acsA_3.
* Acetyl adenylate <=> Acetyl-CoA. Acetyl adenylate + CoA <=> AMP + Acetyl-CoA (R00236, EC 6.2.1.1). Catalysed by acetyl-CoA synthetase: acsA_2, acsA_3.
* Acetaldehyde <=> Acetate. Acetaldehyde + NAD+ + H2O <=> Acetate + NADH + H+ (R00710, EC 1.2.1.3). Catalysed by aldehyde dehydrogenase (NAD+): betB, aldA, A21D_02305, alkH.
* Acetaldehyde <=> Acetate. Acetaldehyde + NADP+ + H2O <=> Acetate + NADPH + H+ (R00711, EC 1.2.1.-). Catalysed by aldehyde dehydrogenase: acoD (A21D_00195).
* Methylphosphonate <=> alpha-D-Ribose 1-methylphosphonate 5-triphosphate. ATP + Methylphosphonate <=> alpha-D-Ribose 1-methylphosphonate 5-triphosphate + Adenine (R10185, EC 2.7.8.37). Catalysed by alpha-D-ribose 1-methylphosphonate 5-triphosphate synthase subunit PhnL: phnL (A21D_01678); alpha-D-ribose 1-methylphosphonate 5-triphosphate synthase subunit PhnI: phnI (A21D_01674); alpha-D-ribose 1-methylphosphonate 5-triphosphate synthase subunit PhnH: phnH (A21D_01673); alpha-D-ribose 1-methylphosphonate 5-triphosphate synthase subunit PhnG: phnG (A21D_01672).
* alpha-D-Ribose 1-methylphosphonate 5-triphosphate <=> alpha-D-Ribose 1-methylphosphonate 5-phosphate. alpha-D-Ribose 1-methylphosphonate 5-triphosphate + H2O <=> alpha-D-Ribose 1-methylphosphonate 5-phosphate + Diphosphate (R10186, EC 3.6.1.63). Catalysed by alpha-D-ribose 1-methylphosphonate 5-triphosphate diphosphatase: phnM (A21D_01677).
* alpha-D-Ribose 1-methylphosphonate 5-phosphate <=> alpha-D-Ribose 1,2-cyclic phosphate 5-phosphate. alpha-D-Ribose 1-methylphosphonate 5-phosphate + S-Adenosyl-L-methionine + Reduced acceptor <=> alpha-D-Ribose 1,2-cyclic phosphate 5-phosphate + Methane + L-Methionine + 5'-Deoxyadenosine + Acceptor (R10204, EC 4.7.1.1). Catalysed by alpha-D-ribose 1-methylphosphonate 5-phosphate C-P lyase: phnJ (A21D_01675).
* (S)-Lactate <=> Lactoyl-CoA. Lactoyl-CoA + Propanoate <=> (S)-Lactate + Propanoyl-CoA (R01449, EC 2.8.3.1). Catalysed by propionate CoA-transferase: ydiF (A21D_01879).
* Pyruvate <=> (R)-Lactate. (R)-Lactate + 2 Ferricytochrome c <=> Pyruvate + 2 Ferrocytochrome c + 2 H+ (R00197, EC 1.1.2.4). Catalysed by D-lactate dehydrogenase (cytochrome): A21D_00493.
* Acetyl phosphate <=> Acetate. Acetyl phosphate + H2O <=> Acetate + Orthophosphate (R00317, EC 3.6.1.7). Catalysed by acylphosphatase: acyP (A21D_03437).
* Pyruvate <=> Acetyl-CoA. Pyruvate + CoA + NAD+ <=> Acetyl-CoA + CO2 + NADH + H+ (R00209, EC 1.2.1.104). Catalysed by pyruvate dehydrogenase E1 component subunit alpha: pdhA_1 (A21D_01213), pdhA_2 (A21D_03794); pyruvate dehydrogenase E1 component subunit beta: pdhB_1 (A21D_01212), pdhB_2 (A21D_03793); dihydrolipoyl dehydrogenase: pdhD_1, pdhD_2, pdhD_3; pyruvate dehydrogenase E2 component (dihydrolipoyllysine-residue acetyltransferase): pdhC_1 (A21D_01211), pdhC_3 (A21D_03792), pdhC_4 (A21D_03971).
* Pyruvate <=> Acetyl-CoA. Acetyl-CoA + Formate <=> CoA + Pyruvate (R00212, EC 2.3.1.54). Catalysed by formate C-acetyltransferase: pflB (A21D_00970).
* Pyruvate <=> (S)-Lactate. (S)-Lactate + NAD+ <=> Pyruvate + NADH + H+ (R00703, EC 1.1.1.27). Catalysed by L-lactate dehydrogenase: ldhP (A21D_00979), ldhB (A21D_02804).
* Pyruvate <=> L-Cysteine. L-Cysteine + H2O <=> Hydrogen sulfide + Pyruvate + Ammonia (R00782, EC 4.4.1.13). Catalysed by cysteine-S-conjugate beta-lyase: patB_1, patB_2.
* L-Cystine <=> Thiocysteine. L-Cystine + H2O <=> Pyruvate + Ammonia + Thiocysteine (R02408, EC 4.4.1.13). Catalysed by cysteine-S-conjugate beta-lyase: patB_1, patB_2.
* L-Cysteate <=> 3-Sulfopyruvate. L-Cysteate + 2-Oxoglutarate <=> 3-Sulfopyruvate + L-Glutamate (R02433, EC 2.6.1.1). Catalysed by aspartate aminotransferase: A21D_03402.
* Pyruvate <=> D-Alanine. D-Alanine + 2-Oxoglutarate <=> Pyruvate + D-Glutamate (R01148, EC 2.6.1.21). Catalysed by D-alanine transaminase: dat.
* D-Alanine <=> D-Alanyl-D-alanine. ATP + 2 D-Alanine <=> ADP + Orthophosphate + D-Alanyl-D-alanine (R01150, EC 6.3.2.4). Catalysed by D-alanine-D-alanine ligase: ddlA (A21D_00655).
* Pyruvate <=> D-Alanine. D-Amino acid + Pyruvate <=> 2-Oxo acid + D-Alanine (R01344, EC 2.6.1.21). Catalysed by D-alanine transaminase: dat.
* Pyruvate <=> Mercaptopyruvate. Mercaptopyruvate + Thioredoxin <=> Hydrogen sulfide + Pyruvate + Thioredoxin disulfide (R03105, EC 2.8.1.2). Catalysed by thiosulfate/3-mercaptopyruvate sulfurtransferase: sseA (A21D_00649).
* L-Cysteine <=> D-Cysteine (R00903, EC 5.1.1.10). Catalysed by amino-acid racemase: A21D_01596.
* 3-Sulfinylpyruvate <=> 3-Sulfino-L-alanine. 3-Sulfino-L-alanine + 2-Oxoglutarate <=> 3-Sulfinylpyruvate + L-Glutamate (R02619, EC 2.6.1.1). Catalysed by aspartate aminotransferase: A21D_03402.
* L-Cysteine + [Enzyme]-cysteine <=> [Enzyme]-S-sulfanylcysteine. [Enzyme]-cysteine + L-Cysteine <=> [Enzyme]-S-sulfanylcysteine + L-Alanine (R07460, EC 2.8.1.7). Catalysed by cysteine desulfurase: nifS (A21D_00705), iscS_1 (A21D_02937), iscS_2 (A21D_03129).
* Sulfoacetaldehyde <=> Acetyl phosphate. Sulfoacetaldehyde + Orthophosphate <=> Acetyl phosphate + Sulfite (R05651, EC 2.3.3.15). Catalysed by sulfoacetaldehyde acetyltransferase: xsc (A21D_02474).
* Taurine <=> Sulfoacetaldehyde. Taurine + Pyruvate <=> Sulfoacetaldehyde + L-Alanine (R05652, EC 2.6.1.77). Catalysed by taurine-pyruvate aminotransferase: tpa (A21D_02472).
* Mercaptopyruvate <=> L-Cysteine. L-Cysteine + 2-Oxoglutarate <=> Mercaptopyruvate + Glutamate (R00896, EC 2.6.1.1). Catalysed by aspartate aminotransferase: A21D_03402.
